Path2Models BMID000000140973: genome-scale metabolic model of Allochromatium vinosum (strain ATCC 17899 / DSM 180 / NBRC 103801 / D)
Generated automatically from KEGG and MetaCyc with the SuBliMinaL Toolbox for the Path2Models project (PMID 24180668). The file also holds 1635 placeholder transport steps without genes, one for each metabolite, which are not listed.

The model has 1681 reactions, 3211 metabolites and 1327 genes. Metabolites by compartment: intracellular 1589, extracellular 1589, biomass 33.
The model assigns no subsystems; reactions are grouped by the KEGG pathway of their KEGG reaction, so a group may be only a fragment of its pathway. Arrows are two-way because the pipeline did not curate directions.

Subsystems (reactions, genes):
- Reactions with no subsystem: 660, 426
- Purine metabolism: 83, 109
- Porphyrin and chlorophyll metabolism: 67, 89
- Pyrimidine metabolism: 58, 61
- Fatty acid biosynthesis: 45, 15
- Pyruvate metabolism: 40, 66
- Arginine and proline metabolism: 40, 47
- Glycolysis / Gluconeogenesis: 36, 51
- Cysteine and methionine metabolism: 34, 32
- Amino sugar and nucleotide sugar metabolism: 32, 50
- Glycine, serine and threonine metabolism: 30, 44
- Ubiquinone and other terpenoid-quinone biosynthesis: 30, 27
- Phenylalanine, tyrosine and tryptophan biosynthesis: 29, 37
- Glyoxylate and dicarboxylate metabolism: 27, 46
- Aminoacyl-tRNA biosynthesis: 27, 53
- Citrate cycle (TCA cycle): 26, 37
- Alanine, aspartate and glutamate metabolism: 26, 39
- One carbon pool by folate: 26, 21
- Methane metabolism: 25, 54
- Carbon fixation pathways in prokaryotes: 25, 60
- Valine, leucine and isoleucine biosynthesis: 25, 21
- Carbon fixation in photosynthetic organisms: 24, 42
- Starch and sucrose metabolism: 24, 33
- Carotenoid biosynthesis: 24, 8
- Folate biosynthesis: 23, 24
- Pantothenate and CoA biosynthesis: 20, 27
- Terpenoid backbone biosynthesis: 19, 25
- Biotin metabolism: 19, 16
- Pentose phosphate pathway: 18, 27
- Lipopolysaccharide biosynthesis: 18, 23
- Nitrogen metabolism: 17, 33
- Lysine biosynthesis: 17, 27
- Sulfur metabolism: 15, 22
- Peptidoglycan biosynthesis: 15, 21
- Vitamin B6 metabolism: 15, 13
- Nicotinate and nicotinamide metabolism: 15, 23
- Glycerophospholipid metabolism: 14, 23
- Phenylalanine metabolism: 13, 13
- Fructose and mannose metabolism: 12, 12
- Galactose metabolism: 12, 13
- Valine, leucine and isoleucine degradation: 12, 9
- Butanoate metabolism: 12, 18
- Lysine degradation: 11, 8
- Thiamine metabolism: 11, 12
- Riboflavin metabolism: 11, 12
- Propanoate metabolism: 10, 13
- Glutathione metabolism: 10, 16
- Biosynthesis of unsaturated fatty acids: 10, 9
- Cyanoamino acid metabolism: 10, 15
- Histidine metabolism: 10, 20
- Selenocompound metabolism: 10, 18
- Phenylpropanoid biosynthesis: 9, 3
- Tryptophan metabolism: 8, 7
- Streptomycin biosynthesis: 8, 17
- Glycerolipid metabolism: 8, 11
- Dioxin degradation: 6, 2
- D-Glutamine and D-glutamate metabolism: 6, 17
- Steroid degradation: 6, 0
- Inositol phosphate metabolism: 5, 7
- Fatty acid degradation: 5, 6
- C5-Branched dibasic acid metabolism: 5, 8
- Xylene degradation: 5, 2
- Tropane, piperidine and pyridine alkaloid biosynthesis: 5, 4
- Polyketide sugar unit biosynthesis: 5, 12
- Benzoate degradation: 4, 3
- Tyrosine metabolism: 4, 3
- Taurine and hypotaurine metabolism: 4, 8
- Aminobenzoate degradation: 4, 3
- Lipoic acid metabolism: 4, 2
- Styrene degradation: 4, 2
- Pentose and glucuronate interconversions: 3, 6
- Glucosinolate biosynthesis: 3, 2
- D-Arginine and D-ornithine metabolism: 3, 1
- D-Alanine metabolism: 3, 5
- Chloroalkane and chloroalkene degradation: 3, 5
- Ascorbate and aldarate metabolism: 2, 3
- Fatty acid elongation: 2, 4
- Novobiocin biosynthesis: 2, 5
- Isoquinoline alkaloid biosynthesis: 2, 3
- beta-Alanine metabolism: 2, 4
- Butirosin and neomycin biosynthesis: 2, 3
- Arachidonic acid metabolism: 2, 1
- Toluene degradation: 2, 2
- Nitrotoluene degradation: 2, 6
- Synthesis and degradation of ketone bodies: 1, 1
- Biosynthesis of siderophore group nonribosomal peptides: 1, 2
- Chlorocyclohexane and chlorobenzene degradation: 1, 1
- Benzoxazinoid biosynthesis: 1, 4
- Biosynthesis of vancomycin group antibiotics: 1, 3
- Tetracycline biosynthesis: 1, 4
- Aflatoxin biosynthesis: 1, 4
- Zeatin biosynthesis: 1, 1
- N-Glycan biosynthesis: 1, 1
- Ethylbenzene degradation: 1, 1
- Biosynthesis of ansamycins: 1, 1
- Phosphonate and phosphinate metabolism: 1, 1
- Retinol metabolism: 1, 1
- Linoleic acid metabolism: 1, 1
- Biosynthesis of type II polyketide products: 1, 2
- Geraniol degradation: 1, 0
- Drug metabolism - other enzymes: 1, 1

Biomass reaction BIOMASS_REACTION: glycine + L-tyrosine zwitterion + L-aspartate(1-) + L-lysinium(1+) + L-threonine zwitterion + L-isoleucine zwitterion + L-leucine zwitterion + L-valine zwitterion + L-argininium(1+) + L-asparagine zwitterion + glutamate(1-) + L-glutamine zwitterion + L-proline + L-histidine zwitterion + L-alanine zwitterion + L-serine + L-cysteine zwitterion + L-methionine zwitterion + L-phenylalanine + L-tryptophan zwitterion + AMP + GMP(3-) + CMP + UMP(2-) + dAMP + dGMP(2-) + dCMP(2-) + dTMP + glycogen + ATP => ADP + phosphate + biomass